A KEGG organism pathway
Organism: Desulfobacca acetoxidans (Prokaryotes > Bacteria > Thermodesulfobacteriota > Desulfobacca)
Derived from the reference map by orthology, which does not show that the pathway is active here.
Only part of this genome's gene assignments is listed here. (part 2 of 5)

Reaction sequence 25 (genes listed for only part of it)
Step 3: [Dihydrolipoyllysine-residue acetyltransferase] S-acetyldihydrolipoyllysine => Acetyl-CoA + Enzyme N6-(dihydrolipoyl)lysine. Acetyl-CoA + Enzyme N6-(dihydrolipoyl)lysine <=> CoA + [Dihydrolipoyllysine-residue acetyltransferase] S-acetyldihydrolipoyllysine (R02569, EC 2.3.1.12). Catalysed by pyruvate dehydrogenase E2 component (dihydrolipoyllysine-residue acetyltransferase): Desac_2889.
* Alternative to steps 1-3: Pyruvate <=> Acetyl-CoA. Pyruvate + CoA + NAD+ <=> Acetyl-CoA + CO2 + NADH + H+ (R00209, EC 1.2.1.104). Catalysed by pyruvate dehydrogenase E1 component subunit alpha: Desac_0253; pyruvate dehydrogenase E1 component subunit beta: Desac_0252; pyruvate dehydrogenase E2 component (dihydrolipoyllysine-residue acetyltransferase): Desac_2889. Alternatively: 2 Reduced ferredoxin + Acetyl-CoA + CO2 + 2 H+ <=> 2 Oxidized ferredoxin + Pyruvate + CoA (R01196, EC 1.2.7.1, 1.2.7.11). Catalysed by pyruvate ferredoxin oxidoreductase alpha subunit: Desac_1354; pyruvate ferredoxin oxidoreductase beta subunit: Desac_1353; pyruvate ferredoxin oxidoreductase delta subunit: Desac_1355; pyruvate ferredoxin oxidoreductase gamma subunit: Desac_1356; 2-oxoglutarate/2-oxoacid ferredoxin oxidoreductase subunit alpha: Desac_1829, Desac_2166; 2-oxoglutarate/2-oxoacid ferredoxin oxidoreductase subunit beta: Desac_2167, Desac_2673; pyruvate-ferredoxin/flavodoxin oxidoreductase: Desac_0544. Alternatively: Pyruvate + CoA + Oxidized flavodoxin <=> Acetyl-CoA + CO2 + Reduced flavodoxin (R10866, EC 1.2.8.1). Catalysed by pyruvate-ferredoxin/flavodoxin oxidoreductase: Desac_0544.
Step 4: Enzyme N6-(dihydrolipoyl)lysine <=> Enzyme N6-(lipoyl)lysine. Reaction R07618.

Reaction sequence 26
Step 1: Phosphatidylethanolamine <=> Phosphatidyl-N-methylethanolamine. S-Adenosyl-L-methionine + Phosphatidylethanolamine <=> S-Adenosyl-L-homocysteine + Phosphatidyl-N-methylethanolamine (R02056, EC 2.1.1.17). Catalysed by phosphatidylethanolamine/phosphatidyl-N-methylethanolamine N-methyltransferase: Desac_0447.
Step 2: Phosphatidyl-N-methylethanolamine <=> Phosphatidyl-N-dimethylethanolamine. S-Adenosyl-L-methionine + Phosphatidyl-N-methylethanolamine <=> S-Adenosyl-L-homocysteine + Phosphatidyl-N-dimethylethanolamine (R03424, EC 2.1.1.71). Catalysed by phosphatidylethanolamine/phosphatidyl-N-methylethanolamine N-methyltransferase: Desac_0447.
Step 3: Phosphatidyl-N-dimethylethanolamine <=> Phosphatidylcholine. S-Adenosyl-L-methionine + Phosphatidyl-N-dimethylethanolamine <=> S-Adenosyl-L-homocysteine + Phosphatidylcholine (R01320, EC 2.1.1.71). Catalysed by phosphatidylethanolamine/phosphatidyl-N-methylethanolamine N-methyltransferase: Desac_0447.

Reaction sequence 27
Step 1: Phosphatidate <=> CDP-diacylglycerol. CTP + Phosphatidate <=> Diphosphate + CDP-diacylglycerol (R01799, EC 2.7.7.41). Catalysed by phosphatidate cytidylyltransferase: Desac_2912.
Step 2: CDP-diacylglycerol <=> Phosphatidylserine. CDP-diacylglycerol + L-Serine <=> CMP + Phosphatidylserine (R01800, EC 2.7.8.8). Catalysed by CDP-diacylglycerol---serine O-phosphatidyltransferase: Desac_2527.
Step 3: Phosphatidylserine <=> Phosphatidylethanolamine. Phosphatidylserine <=> Phosphatidylethanolamine + CO2 (R02055, EC 4.1.1.65). Catalysed by phosphatidylserine decarboxylase: Desac_0199, Desac_2528.

Reaction sequence 28
Step 1: Carbamoyl phosphate + L-Ornithine <=> L-Citrulline. Carbamoyl phosphate + L-Ornithine <=> Orthophosphate + L-Citrulline (R01398, EC 2.1.3.3). Catalysed by ornithine carbamoyltransferase: Desac_2478.
Step 2: L-Citrulline + L-Aspartate <=> N-(L-Arginino)succinate. ATP + L-Citrulline + L-Aspartate <=> AMP + Diphosphate + N-(L-Arginino)succinate (R01954, EC 6.3.4.5). Catalysed by argininosuccinate synthase: Desac_2482.
Step 3: N-(L-Arginino)succinate <=> L-Arginine + Fumarate. N-(L-Arginino)succinate <=> Fumarate + L-Arginine (R01086, EC 4.3.2.1). Catalysed by argininosuccinate lyase: Desac_2485.

Reaction sequence 29 (genes listed for only part of it)
Step 1: Siroheme <=> 12,18-Didecarboxysiroheme. Siroheme <=> 12,18-Didecarboxysiroheme + 2 CO2 (R12000, EC 4.1.1.111). Catalysed by siroheme decarboxylase: Desac_0396, Desac_2594.
Step 2: 12,18-Didecarboxysiroheme <=> Fe-coproporphyrin III. Reaction R12001.
Step 3: Fe-coproporphyrin III <=> Heme. Fe-coproporphyrin III + 2 S-Adenosyl-L-methionine <=> Heme + 2 CO2 + 2 5'-Deoxyadenosine + 2 L-Methionine (R12002, EC 1.3.98.6). Catalysed by AdoMet-dependent heme synthase: Desac_0397.

Reaction sequence 30
Step 1: UDP-glucose <=> UDP-glucuronate. UDP-glucose + H2O + 2 NAD+ <=> UDP-glucuronate + 2 NADH + 2 H+ (R00286, EC 1.1.1.22). Catalysed by UDPglucose 6-dehydrogenase: Desac_0097, Desac_0099.
Step 2: UDP-glucuronate <=> UDP-D-galacturonate (R01385, EC 5.1.3.6). Catalysed by UDP-glucuronate 4-epimerase: Desac_0239.

Reaction sequence 31 (genes listed for only part of it)
Step 1: Acetyl-CoA <=> Pyruvate. Reaction R01196 (Desac_1354, Desac_1353, Desac_1355, Desac_1356, Desac_1829, Desac_2166, Desac_2167, Desac_2673, Desac_0544), as in the alternative to steps 1-3 of reaction sequence 25. Alternatively: Reaction R10866 (Desac_0544), as in the alternative to steps 1-3 of reaction sequence 25.
Step 2: Pyruvate <=> Phosphoenolpyruvate. ATP + Pyruvate + H2O <=> AMP + Phosphoenolpyruvate + Orthophosphate (R00199, EC 2.7.9.2). Catalysed by pyruvate, water dikinase: Desac_0299, Desac_0436, Desac_1133, Desac_1607, Desac_1774, Desac_2394, Desac_2440. Alternatively: ATP + Pyruvate + Orthophosphate <=> AMP + Phosphoenolpyruvate + Diphosphate (R00206, EC 2.7.9.1). Catalysed by pyruvate, orthophosphate dikinase: Desac_1143.
Step 3: Phosphoenolpyruvate <=> Oxaloacetate. Reaction R00345.
* Alternative to steps 2-3: Pyruvate <=> Oxaloacetate. ATP + Pyruvate + HCO3- <=> ADP + Orthophosphate + Oxaloacetate (R00344, EC 6.4.1.1). Catalysed by pyruvate carboxylase subunit A: Desac_1614; pyruvate carboxylase subunit B: Desac_1615, Desac_2816.
Step 4: Oxaloacetate <=> (S)-Malate. (S)-Malate + NAD+ <=> Oxaloacetate + NADH + H+ (R00342, EC 1.1.1.37). Catalysed by malate dehydrogenase: Desac_0037.
Step 5: (S)-Malate <=> Fumarate. (S)-Malate <=> Fumarate + H2O (R01082, EC 4.2.1.2). Catalysed by fumarate hydratase subunit alpha: Desac_1679; fumarate hydratase subunit beta: Desac_1678.
Step 6: Fumarate <=> Succinate. Quinone + Succinate <=> Hydroquinone + Fumarate (R02164, EC 1.3.5.1). Catalysed by succinate dehydrogenase flavoprotein subunit: Desac_0860; succinate dehydrogenase iron-sulfur subunit: Desac_0861; succinate dehydrogenase subunit C: Desac_0859.
Step 7: Succinate <=> Succinyl-CoA. ATP + Succinate + CoA <=> ADP + Orthophosphate + Succinyl-CoA (R00405, EC 6.2.1.5). Catalysed by succinyl-CoA synthetase alpha subunit: Desac_1870; succinyl-CoA synthetase beta subunit: Desac_1871.
Step 8: Succinyl-CoA <=> 2-Oxoglutarate. 2 Reduced ferredoxin + Succinyl-CoA + CO2 + 2 H+ <=> 2 Oxidized ferredoxin + 2-Oxoglutarate + CoA (R01197, EC 1.2.7.11, 1.2.7.3). Catalysed by 2-oxoglutarate/2-oxoacid ferredoxin oxidoreductase subunit alpha: Desac_1829, Desac_2166; 2-oxoglutarate/2-oxoacid ferredoxin oxidoreductase subunit beta: Desac_2167, Desac_2673; 2-oxoglutarate ferredoxin oxidoreductase subunit delta: Desac_1830; 2-oxoglutarate ferredoxin oxidoreductase subunit gamma: Desac_2675.
Step 9: 2-Oxoglutarate <=> Isocitrate. Reaction R00267 (Desac_1300), as in step 3 of reaction sequence 7.
Step 10: Isocitrate <=> cis-Aconitate. Reaction R01900 (Desac_1531), as in step 2 of reaction sequence 7.
Step 11: cis-Aconitate <=> Citrate. Reaction R01325 (Desac_1531), as in step 2 of reaction sequence 7.
Step 12: Citrate <=> (3S)-Citryl-CoA. Reaction R01322.
Step 13: (3S)-Citryl-CoA <=> Oxaloacetate + Acetyl-CoA. Reaction R00354.

Reaction sequence 32 (genes listed for only part of it)
Step 1: Uroporphyrinogen III <=> Precorrin 2. 2 S-Adenosyl-L-methionine + Uroporphyrinogen III <=> 2 S-Adenosyl-L-homocysteine + Precorrin 2 (R03194, EC 2.1.1.107). Catalysed by uroporphyrin-III C-methyltransferase: Desac_0067, Desac_1230, Desac_1239, Desac_1754; uroporphyrinogen III methyltransferase / synthase: Desac_1868.
Step 2: Precorrin 2 <=> Sirohydrochlorin. Precorrin 2 + NAD+ <=> Sirohydrochlorin + NADH + H+ (R03947, EC 1.3.1.76). Catalysed by precorrin-2 dehydrogenase: Desac_2036.
Step 3: Sirohydrochlorin <=> Cobalt-sirohydrochlorin. Sirohydrochlorin + Cobalt ion <=> Cobalt-sirohydrochlorin + 2 H+ (R05807, EC 4.99.1.3). Catalysed by sirohydrochlorin cobaltochelatase: Desac_2243.
Step 4: Cobalt-sirohydrochlorin <=> Cobalt-factor III. Cobalt-sirohydrochlorin + S-Adenosyl-L-methionine <=> Cobalt-factor III + S-Adenosyl-L-homocysteine (R05808, EC 2.1.1.151). Catalysed by precorrin-2/cobalt-factor-2 C20-methyltransferase: Desac_2240.
Step 5: Cobalt-factor III <=> Cobalt-precorrin 4. S-Adenosyl-L-methionine + Cobalt-factor III + Reduced acceptor <=> S-Adenosyl-L-homocysteine + Cobalt-precorrin 4 + Acceptor (R11580, EC 2.1.1.272). Catalysed by precorrin-3B C17-methyltransferase / cobalt-factor III methyltransferase: Desac_2235.
Step 6: Cobalt-precorrin 4 <=> Cobalt-precorrin 5A. Cobalt-precorrin 4 + S-Adenosyl-L-methionine <=> Cobalt-precorrin 5A + S-Adenosyl-L-homocysteine (R05810, EC 2.1.1.271). Catalysed by precorrin-4/cobalt-precorrin-4 C11-methyltransferase: Desac_2237.
Step 7: Cobalt-precorrin 5A <=> Cobalt-precorrin 5B. Cobalt-precorrin 5A + H2O <=> Cobalt-precorrin 5B + Acetaldehyde (R07772, EC 3.7.1.12). Catalysed by cobalt-precorrin 5A hydrolase: Desac_2236.
Step 8: Cobalt-precorrin 5B <=> Cobalt-precorrin 6. Cobalt-precorrin 5B + S-Adenosyl-L-methionine <=> Cobalt-precorrin 6 + S-Adenosyl-L-homocysteine (R07773, EC 2.1.1.195). Catalysed by cobalt-precorrin-5B (C1)-methyltransferase: Desac_2239.
Step 9: Cobalt-precorrin 6 <=> Cobalt-dihydro-precorrin 6. Reaction R05812.
Step 10: Cobalt-dihydro-precorrin 6 <=> Cobalt-precorrin 7. Cobalt-dihydro-precorrin 6 + S-Adenosyl-L-methionine <=> Cobalt-precorrin 7 + S-Adenosyl-L-homocysteine + CO2 (R07774, EC 2.1.1.196). Catalysed by precorrin-6B C5,15-methyltransferase / cobalt-precorrin-6B C5,C15-methyltransferase: Desac_2238.
Step 11: Cobalt-precorrin 7 <=> Cobalt-precorrin 8. Cobalt-precorrin 7 + S-Adenosyl-L-methionine <=> Cobalt-precorrin 8 + S-Adenosyl-L-homocysteine (R07775, EC 2.1.1.289). Catalysed by precorrin-6B C5,15-methyltransferase / cobalt-precorrin-6B C5,C15-methyltransferase: Desac_2238.
Step 12: Cobalt-precorrin 8 <=> Cobyrinate (R05814, EC 5.4.99.60). Catalysed by precorrin-8X/cobalt-precorrin-8 methylmutase: Desac_2241.
Step 13: Cobyrinate <=> Cob(II)yrinate a,c diamide. Cobyrinate + 2 L-Glutamine + 2 ATP + 2 H2O <=> Cob(II)yrinate a,c diamide + 2 L-Glutamate + 2 ADP + 2 Orthophosphate (R05815, EC 6.3.5.11). Catalysed by cobyrinic acid a,c-diamide synthase: Desac_1620, Desac_2242.

Reaction sequence 33 (genes listed for only part of it)
Step 1: 5-Phospho-alpha-D-ribose 1-diphosphate + L-Glutamine <=> 5-Phosphoribosylamine. 5-Phosphoribosylamine + Diphosphate + L-Glutamate <=> L-Glutamine + 5-Phospho-alpha-D-ribose 1-diphosphate + H2O (R01072, EC 2.4.2.14). Catalysed by amidophosphoribosyltransferase: Desac_0519, Desac_2148.
Step 2: 5-Phosphoribosylamine <=> 5'-Phosphoribosylglycinamide. ATP + 5-Phosphoribosylamine + Glycine <=> ADP + Orthophosphate + 5'-Phosphoribosylglycinamide (R04144, EC 6.3.4.13). Catalysed by phosphoribosylamine---glycine ligase: Desac_1556.
Step 3: 5'-Phosphoribosylglycinamide <=> 5'-Phosphoribosyl-N-formylglycinamide. 10-Formyltetrahydrofolate + 5'-Phosphoribosylglycinamide <=> Tetrahydrofolate + 5'-Phosphoribosyl-N-formylglycinamide (R04325, EC 2.1.2.2). Catalysed by phosphoribosylglycinamide formyltransferase 1: Desac_0262.
Step 4: 5'-Phosphoribosyl-N-formylglycinamide <=> 2-(Formamido)-N1-(5'-phosphoribosyl)acetamidine. ATP + 5'-Phosphoribosyl-N-formylglycinamide + L-Glutamine + H2O <=> ADP + Orthophosphate + 2-(Formamido)-N1-(5'-phosphoribosyl)acetamidine + L-Glutamate (R04463, EC 6.3.5.3). Catalysed by phosphoribosylformylglycinamidine synthase subunit PurQ / glutaminase: Desac_1862; phosphoribosylformylglycinamidine synthase subunit PurSL: Desac_1312.
Step 5: 2-(Formamido)-N1-(5'-phosphoribosyl)acetamidine <=> Aminoimidazole ribotide. ATP + 2-(Formamido)-N1-(5'-phosphoribosyl)acetamidine <=> ADP + Orthophosphate + Aminoimidazole ribotide (R04208, EC 6.3.3.1). Catalysed by phosphoribosylformylglycinamidine cyclo-ligase: Desac_0271.
Step 6: Aminoimidazole ribotide <=> 5-Carboxyamino-1-(5-phospho-D-ribosyl)imidazole. Reaction R07404.
Step 7: 5-Carboxyamino-1-(5-phospho-D-ribosyl)imidazole <=> 1-(5-Phospho-D-ribosyl)-5-amino-4-imidazolecarboxylate (R07405, EC 5.4.99.18). Catalysed by 5-(carboxyamino)imidazole ribonucleotide mutase: Desac_0285.
Step 8: 1-(5-Phospho-D-ribosyl)-5-amino-4-imidazolecarboxylate <=> 1-(5'-Phosphoribosyl)-5-amino-4-(N-succinocarboxamide)-imidazole. ATP + 1-(5-Phospho-D-ribosyl)-5-amino-4-imidazolecarboxylate + L-Aspartate <=> ADP + Orthophosphate + 1-(5'-Phosphoribosyl)-5-amino-4-(N-succinocarboxamide)-imidazole (R04591, EC 6.3.2.6). Catalysed by phosphoribosylaminoimidazole-succinocarboxamide synthase: Desac_2054.
Step 9: 1-(5'-Phosphoribosyl)-5-amino-4-(N-succinocarboxamide)-imidazole <=> 1-(5'-Phosphoribosyl)-5-amino-4-imidazolecarboxamide. 1-(5'-Phosphoribosyl)-5-amino-4-(N-succinocarboxamide)-imidazole <=> Fumarate + 1-(5'-Phosphoribosyl)-5-amino-4-imidazolecarboxamide (R04559, EC 4.3.2.2). Catalysed by adenylosuccinate lyase: Desac_2140.
Step 10: 1-(5'-Phosphoribosyl)-5-amino-4-imidazolecarboxamide <=> 1-(5'-Phosphoribosyl)-5-formamido-4-imidazolecarboxamide. 10-Formyltetrahydrofolate + 1-(5'-Phosphoribosyl)-5-amino-4-imidazolecarboxamide <=> Tetrahydrofolate + 1-(5'-Phosphoribosyl)-5-formamido-4-imidazolecarboxamide (R04560, EC 2.1.2.3). Catalysed by phosphoribosylaminoimidazolecarboxamide formyltransferase / IMP cyclohydrolase: Desac_2567.
Step 11: 1-(5'-Phosphoribosyl)-5-formamido-4-imidazolecarboxamide <=> IMP. IMP + H2O <=> 1-(5'-Phosphoribosyl)-5-formamido-4-imidazolecarboxamide (R01127, EC 3.5.4.10). Catalysed by phosphoribosylaminoimidazolecarboxamide formyltransferase / IMP cyclohydrolase: Desac_2567.

Reaction sequence 34 (genes listed for only part of it)
Step 1: GTP <=> Formamidopyrimidine nucleoside triphosphate. GTP + H2O <=> Formamidopyrimidine nucleoside triphosphate (R00428, EC 3.5.4.16). Catalysed by GTP cyclohydrolase IB: Desac_1417.
Step 2: Formamidopyrimidine nucleoside triphosphate <=> 2,5-Diaminopyrimidine nucleoside triphosphate. Formamidopyrimidine nucleoside triphosphate + H2O <=> 2,5-Diaminopyrimidine nucleoside triphosphate + Formate (R05046, EC 3.5.4.16). Catalysed by GTP cyclohydrolase IB: Desac_1417.
Step 3: 2,5-Diaminopyrimidine nucleoside triphosphate <=> 2,5-Diamino-6-(5'-triphosphoryl-3',4'-trihydroxy-2'-oxopentyl)-amino-4-oxopyrimidine (R05048, EC 3.5.4.16). Catalysed by GTP cyclohydrolase IB: Desac_1417.
Step 4: 2,5-Diamino-6-(5'-triphosphoryl-3',4'-trihydroxy-2'-oxopentyl)-amino-4-oxopyrimidine <=> 7,8-Dihydroneopterin 3'-triphosphate. 7,8-Dihydroneopterin 3'-triphosphate + H2O <=> 2,5-Diamino-6-(5'-triphosphoryl-3',4'-trihydroxy-2'-oxopentyl)-amino-4-oxopyrimidine (R04639, EC 3.5.4.16). Catalysed by GTP cyclohydrolase IB: Desac_1417.
Step 5: 7,8-Dihydroneopterin 3'-triphosphate <=> Dihydroneopterin phosphate. Reaction R04638.
Step 6: Dihydroneopterin phosphate <=> 7,8-Dihydroneopterin. Reaction R04621.
* Alternative to steps 5-6: 7,8-Dihydroneopterin 3'-triphosphate <=> 7,8-Dihydroneopterin. 7,8-Dihydroneopterin 3'-triphosphate + 3 H2O <=> 7,8-Dihydroneopterin + 3 Orthophosphate (R04620, EC 3.1.3.1). Catalysed by alkaline phosphatase: Desac_0116, Desac_0670.
Step 7: 7,8-Dihydroneopterin <=> 6-(Hydroxymethyl)-7,8-dihydropterin. Reaction R03504.
Step 8: 6-(Hydroxymethyl)-7,8-dihydropterin <=> 6-Hydroxymethyl-7,8-dihydropterin diphosphate. ATP + 6-(Hydroxymethyl)-7,8-dihydropterin <=> AMP + 6-Hydroxymethyl-7,8-dihydropterin diphosphate (R03503, EC 2.7.6.3). Catalysed by 2-amino-4-hydroxy-6-hydroxymethyldihydropteridine diphosphokinase: Desac_2495.
Step 9: From the product of step 7: 6-(Hydroxymethyl)-7,8-dihydropterin <=> Dihydropteroate. 6-(Hydroxymethyl)-7,8-dihydropterin + 4-Aminobenzoate <=> Dihydropteroate + H2O (R03066, EC 2.5.1.15). Catalysed by dihydropteroate synthase: Desac_1476.
Step 10: From the product of step 8: 6-Hydroxymethyl-7,8-dihydropterin diphosphate <=> Dihydropteroate. 6-Hydroxymethyl-7,8-dihydropterin diphosphate + 4-Aminobenzoate <=> Diphosphate + Dihydropteroate (R03067, EC 2.5.1.15). Catalysed by dihydropteroate synthase: Desac_1476.
Step 11: Dihydropteroate <=> Dihydrofolate. ATP + Dihydropteroate + L-Glutamate <=> ADP + Orthophosphate + Dihydrofolate (R02237, EC 6.3.2.12, 6.3.2.17). Catalysed by dihydrofolate synthase / folylpolyglutamate synthase: Desac_1027.
Step 12: Dihydrofolate <=> Tetrahydrofolate. Reaction R00936 or R00939.

Reaction sequence 35 (genes listed for only part of it)
Step 1: UDP-N-acetyl-alpha-D-glucosamine <=> UDP-3-O-(3-hydroxytetradecanoyl)-N-acetylglucosamine. (3R)-3-Hydroxytetradecanoyl-[acyl-carrier protein] + UDP-N-acetyl-alpha-D-glucosamine <=> Acyl-carrier protein + UDP-3-O-(3-hydroxytetradecanoyl)-N-acetylglucosamine (R04567, EC 2.3.1.129). Catalysed by UDP-N-acetylglucosamine acyltransferase: Desac_0945, Desac_2715.
Step 2: UDP-3-O-(3-hydroxytetradecanoyl)-N-acetylglucosamine <=> UDP-3-O-(3-hydroxytetradecanoyl)-D-glucosamine. UDP-3-O-(3-hydroxytetradecanoyl)-N-acetylglucosamine + H2O <=> UDP-3-O-(3-hydroxytetradecanoyl)-D-glucosamine + Acetate (R04587, EC 3.5.1.108). Catalysed by UDP-3-O-[3-hydroxymyristoyl] N-acetylglucosamine deacetylase: Desac_2046.
Step 3: UDP-3-O-(3-hydroxytetradecanoyl)-D-glucosamine <=> UDP-2,3-bis(3-hydroxytetradecanoyl)glucosamine. UDP-3-O-(3-hydroxytetradecanoyl)-D-glucosamine + (3R)-3-Hydroxytetradecanoyl-[acyl-carrier protein] <=> UDP-2,3-bis(3-hydroxytetradecanoyl)glucosamine + Acyl-carrier protein (R04550, EC 2.3.1.191). Catalysed by UDP-3-O-[3-hydroxymyristoyl] glucosamine N-acyltransferase: Desac_2717.
Step 4: UDP-2,3-bis(3-hydroxytetradecanoyl)glucosamine <=> Lipid X. UDP-2,3-bis(3-hydroxytetradecanoyl)glucosamine + H2O <=> UMP + Lipid X (R04549, EC 3.6.1.54). Catalysed by UDP-2,3-diacylglucosamine hydrolase: Desac_2714.
Step 5: UDP-2,3-bis(3-hydroxytetradecanoyl)glucosamine + Lipid X <=> Lipid A disaccharide. UDP-2,3-bis(3-hydroxytetradecanoyl)glucosamine + Lipid X <=> UDP + Lipid A disaccharide (R04606, EC 2.4.1.182). Catalysed by lipid-A-disaccharide synthase: Desac_1261.
Step 6: Lipid A disaccharide <=> 2,3,2'3'-Tetrakis(3-hydroxytetradecanoyl)-D-glucosaminyl-1,6-beta-D-glucosamine 1,4'-bisphosphate. ATP + Lipid A disaccharide <=> ADP + 2,3,2'3'-Tetrakis(3-hydroxytetradecanoyl)-D-glucosaminyl-1,6-beta-D-glucosamine 1,4'-bisphosphate (R04657, EC 2.7.1.130). Catalysed by tetraacyldisaccharide 4'-kinase: Desac_0951.
Step 7: 2,3,2'3'-Tetrakis(3-hydroxytetradecanoyl)-D-glucosaminyl-1,6-beta-D-glucosamine 1,4'-bisphosphate <=> 3-Deoxy-D-manno-octulosonyl-lipid IV(A). 2,3,2'3'-Tetrakis(3-hydroxytetradecanoyl)-D-glucosaminyl-1,6-beta-D-glucosamine 1,4'-bisphosphate + CMP-3-deoxy-D-manno-octulosonate <=> 3-Deoxy-D-manno-octulosonyl-lipid IV(A) + CMP (R04658, EC 2.4.99.12). Catalysed by 3-deoxy-D-manno-octulosonic-acid transferase: Desac_1993.
Step 8: 3-Deoxy-D-manno-octulosonyl-lipid IV(A) <=> KDO2-lipid IVA. 3-Deoxy-D-manno-octulosonyl-lipid IV(A) + CMP-3-deoxy-D-manno-octulosonate <=> KDO2-lipid IVA + CMP (R05074, EC 2.4.99.13). Catalysed by 3-deoxy-D-manno-octulosonic-acid transferase: Desac_1993.
Step 9: KDO2-lipid IVA <=> Lauroyl-KDO2-lipid IV(A). Dodecanoyl-[acyl-carrier protein] + KDO2-lipid IVA <=> Lauroyl-KDO2-lipid IV(A) + Acyl-carrier protein (R05146, EC 2.3.1.241). Catalysed by Kdo2-lipid IVA lauroyltransferase/acyltransferase: Desac_1510, Desac_1950, Desac_1954.
Step 10: Lauroyl-KDO2-lipid IV(A) <=> KDO2-lipid A. Reaction R05075.

Reaction sequence 36 (genes listed for only part of it)
Step 1: L-Aspartate <=> 4-Phospho-L-aspartate. Reaction R00480 (Desac_2333), as in step 1 of reaction sequence 3.
Step 2: 4-Phospho-L-aspartate <=> L-Aspartate 4-semialdehyde. Reaction R02291 (Desac_2923), as in step 2 of reaction sequence 3.
Step 3: L-Aspartate 4-semialdehyde <=> (2S,4S)-4-Hydroxy-2,3,4,5-tetrahydrodipicolinate. Reaction R10147 (Desac_2489), as in step 3 of reaction sequence 3.
Step 4: (2S,4S)-4-Hydroxy-2,3,4,5-tetrahydrodipicolinate <=> 2,3,4,5-Tetrahydrodipicolinate. Reaction R04198 (Desac_2490), as in step 4 of reaction sequence 3. Alternatively: Reaction R04199 (Desac_2490), as in step 4 of reaction sequence 3.
Step 5: 2,3,4,5-Tetrahydrodipicolinate <=> N-Succinyl-2-L-amino-6-oxoheptanedioate. Reaction R04365.
Step 6: N-Succinyl-2-L-amino-6-oxoheptanedioate <=> N-Succinyl-LL-2,6-diaminoheptanedioate. N-Succinyl-LL-2,6-diaminoheptanedioate + 2-Oxoglutarate <=> N-Succinyl-2-L-amino-6-oxoheptanedioate + L-Glutamate (R04475, EC 2.6.1.17). Catalysed by acetylornithine/N-succinyldiaminopimelate aminotransferase: Desac_2477.
Step 7: N-Succinyl-LL-2,6-diaminoheptanedioate <=> LL-2,6-Diaminoheptanedioate. N-Succinyl-LL-2,6-diaminoheptanedioate + H2O <=> Succinate + LL-2,6-Diaminoheptanedioate (R02734, EC 3.5.1.18). Catalysed by succinyl-diaminopimelate desuccinylase: Desac_1600.
Step 8: LL-2,6-Diaminoheptanedioate <=> meso-2,6-Diaminoheptanedioate. Reaction R02735 (Desac_2488), as in step 6 of reaction sequence 3.
Step 9: meso-2,6-Diaminoheptanedioate <=> L-Lysine. Reaction R00451 (Desac_2487), as in step 7 of reaction sequence 3.

Reaction sequence 37 (genes listed for only part of it)
Step 1: Cob(II)yrinate a,c diamide <=> Adenosyl cobyrinate a,c diamide. 2 ATP + 2 Cob(II)yrinate a,c diamide + [Reduced NADPH---hemoprotein reductase] <=> 2 Triphosphate + 2 Adenosyl cobyrinate a,c diamide + [Oxidized NADPH---hemoprotein reductase] (R12184, EC 2.5.1.17). Catalysed by cob(I)alamin adenosyltransferase: Desac_0477.
Step 2: Adenosyl cobyrinate a,c diamide <=> Adenosyl cobyrinate hexaamide. Adenosyl cobyrinate a,c diamide + 4 L-Glutamine + 4 ATP + 4 H2O <=> Adenosyl cobyrinate hexaamide + 4 L-Glutamate + 4 Orthophosphate + 4 ADP (R05225, EC 6.3.5.10). Catalysed by adenosylcobyric acid synthase: Desac_1619.
Step 3: Adenosyl cobyrinate hexaamide <=> Adenosyl cobinamide. ATP + Adenosyl cobyrinate hexaamide + (R)-1-Aminopropan-2-ol <=> ADP + Orthophosphate + Adenosyl cobinamide (R07302, EC 6.3.1.10). Catalysed by adenosylcobinamide-phosphate synthase: Desac_0845.
Step 4: Adenosyl cobinamide <=> Adenosyl cobinamide phosphate. Adenosyl cobinamide + ATP <=> Adenosyl cobinamide phosphate + ADP (R05221, EC 2.7.1.156). Catalysed by adenosylcobinamide kinase / adenosylcobinamide-phosphate guanylyltransferase: Desac_0476. Alternatively: Adenosyl cobinamide + GTP <=> Adenosyl cobinamide phosphate + GDP (R06558, EC 2.7.1.156). Catalysed by adenosylcobinamide kinase / adenosylcobinamide-phosphate guanylyltransferase: Desac_0476.
* Alternative to steps 3-4: Adenosyl cobyrinate hexaamide <=> Adenosyl cobinamide phosphate. Adenosyl cobyrinate hexaamide + D-1-Aminopropan-2-ol O-phosphate + ATP <=> Adenosyl cobinamide phosphate + ADP + Orthophosphate (R06529, EC 6.3.1.10). Catalysed by adenosylcobinamide-phosphate synthase: Desac_0845.
Step 5: Adenosyl cobinamide phosphate <=> Adenosine-GDP-cobinamide. Adenosyl cobinamide phosphate + GTP <=> Adenosine-GDP-cobinamide + Diphosphate (R05222, EC 2.7.7.62). Catalysed by adenosylcobinamide kinase / adenosylcobinamide-phosphate guanylyltransferase: Desac_0476.
Step 6: New starting compound: Dimethylbenzimidazole <=> N1-(5-Phospho-alpha-D-ribosyl)-5,6-dimethylbenzimidazole. Nicotinate D-ribonucleotide + Dimethylbenzimidazole <=> Nicotinate + N1-(5-Phospho-alpha-D-ribosyl)-5,6-dimethylbenzimidazole + H+ (R04148, EC 2.4.2.21). Catalysed by nicotinate-nucleotide--dimethylbenzimidazole phosphoribosyltransferase: Desac_0475.
Step 7: N1-(5-Phospho-alpha-D-ribosyl)-5,6-dimethylbenzimidazole <=> alpha-Ribazole. Reaction R04594.
Step 8: Adenosine-GDP-cobinamide + alpha-Ribazole <=> Cobamide coenzyme. Cobamide coenzyme + GMP <=> Adenosine-GDP-cobinamide + alpha-Ribazole (R05223, EC 2.7.8.26). Catalysed by adenosylcobinamide-GDP ribazoletransferase: Desac_0474.

Reaction sequence 38 (genes listed for only part of it)
Step 1: GTP <=> 2,5-Diamino-6-(5-phospho-D-ribosylamino)pyrimidin-4(3H)-one. GTP + 4 H2O <=> Formate + 2,5-Diamino-6-(5-phospho-D-ribosylamino)pyrimidin-4(3H)-one + 2 Orthophosphate (R00425, EC 3.5.4.25). Catalysed by 3,4-dihydroxy 2-butanone 4-phosphate synthase / GTP cyclohydrolase II: Desac_2612.
Step 2: 2,5-Diamino-6-(5-phospho-D-ribosylamino)pyrimidin-4(3H)-one <=> 5-Amino-6-(5'-phosphoribosylamino)uracil. 2,5-Diamino-6-(5-phospho-D-ribosylamino)pyrimidin-4(3H)-one + H2O <=> 5-Amino-6-(5'-phosphoribosylamino)uracil + Ammonia (R03459, EC 3.5.4.26). Catalysed by diaminohydroxyphosphoribosylaminopyrimidine deaminase / 5-amino-6-(5-phosphoribosylamino)uracil reductase: Desac_0560.
Step 3: 5-Amino-6-(5'-phosphoribosylamino)uracil <=> 5-Amino-6-(5'-phospho-D-ribitylamino)uracil. 5-Amino-6-(5'-phospho-D-ribitylamino)uracil + NADP+ <=> 5-Amino-6-(5'-phosphoribosylamino)uracil + NADPH + H+ (R03458, EC 1.1.1.193). Catalysed by diaminohydroxyphosphoribosylaminopyrimidine deaminase / 5-amino-6-(5-phosphoribosylamino)uracil reductase: Desac_0560.
Step 4: 5-Amino-6-(5'-phospho-D-ribitylamino)uracil <=> 5-Amino-6-(1-D-ribitylamino)uracil. Reaction R07280.
Step 5: New starting compound: D-Ribulose 5-phosphate <=> L-3,4-Dihydroxybutan-2-one 4-phosphate. D-Ribulose 5-phosphate <=> L-3,4-Dihydroxybutan-2-one 4-phosphate + Formate (R07281, EC 4.1.99.12). Catalysed by 3,4-dihydroxy 2-butanone 4-phosphate synthase / GTP cyclohydrolase II: Desac_2612.
Step 6: 5-Amino-6-(1-D-ribitylamino)uracil + L-3,4-Dihydroxybutan-2-one 4-phosphate <=> 6,7-Dimethyl-8-(D-ribityl)lumazine. 5-Amino-6-(1-D-ribitylamino)uracil + L-3,4-Dihydroxybutan-2-one 4-phosphate <=> 6,7-Dimethyl-8-(D-ribityl)lumazine + 2 H2O + Orthophosphate (R04457, EC 2.5.1.78). Catalysed by 6,7-dimethyl-8-ribityllumazine synthase: Desac_2611.
Step 7: 6,7-Dimethyl-8-(D-ribityl)lumazine <=> Riboflavin. 2 6,7-Dimethyl-8-(D-ribityl)lumazine <=> Riboflavin + 5-Amino-6-(1-D-ribitylamino)uracil (R00066, EC 2.5.1.9). Catalysed by riboflavin synthase: Desac_2613.
Step 8: Riboflavin <=> FMN. ATP + Riboflavin <=> ADP + FMN (R00549, EC 2.7.1.26). Catalysed by riboflavin kinase / FMN adenylyltransferase: Desac_2284.
Step 9: FMN <=> FAD. ATP + FMN <=> Diphosphate + FAD (R00161, EC 2.7.7.2). Catalysed by riboflavin kinase / FMN adenylyltransferase: Desac_2284.

Reaction sequence 39 (genes listed for only part of it)
Step 1: 5-Phospho-alpha-D-ribose 1-diphosphate <=> 1-(5-Phospho-D-ribosyl)-ATP. 1-(5-Phospho-D-ribosyl)-ATP + Diphosphate <=> ATP + 5-Phospho-alpha-D-ribose 1-diphosphate (R01071, EC 2.4.2.17). Catalysed by ATP phosphoribosyltransferase: Desac_1572.
Step 2: 1-(5-Phospho-D-ribosyl)-ATP <=> Phosphoribosyl-AMP. Reaction R04035.
Step 3: Phosphoribosyl-AMP <=> 5-(5-Phospho-D-ribosylaminoformimino)-1-(5-phosphoribosyl)-imidazole-4-carboxamide. Phosphoribosyl-AMP + H2O <=> 5-(5-Phospho-D-ribosylaminoformimino)-1-(5-phosphoribosyl)-imidazole-4-carboxamide (R04037, EC 3.5.4.19). Catalysed by phosphoribosyl-AMP cyclohydrolase: Desac_1571.
Step 4: 5-(5-Phospho-D-ribosylaminoformimino)-1-(5-phosphoribosyl)-imidazole-4-carboxamide <=> N-(5'-Phospho-D-1'-ribulosylformimino)-5-amino-1-(5''-phospho-D-ribosyl)-4-imidazolecarboxamide (R04640, EC 5.3.1.16). Catalysed by phosphoribosylformimino-5-aminoimidazole carboxamide ribotide isomerase: Desac_2262.
Step 5: N-(5'-Phospho-D-1'-ribulosylformimino)-5-amino-1-(5''-phospho-D-ribosyl)-4-imidazolecarboxamide <=> D-erythro-1-(Imidazol-4-yl)glycerol 3-phosphate. N-(5'-Phospho-D-1'-ribulosylformimino)-5-amino-1-(5''-phospho-D-ribosyl)-4-imidazolecarboxamide + L-Glutamine <=> D-erythro-1-(Imidazol-4-yl)glycerol 3-phosphate + 1-(5'-Phosphoribosyl)-5-amino-4-imidazolecarboxamide + L-Glutamate (R04558, EC 4.3.2.10). Catalysed by imidazole glycerol-phosphate synthase subunit HisF: Desac_0292, Desac_1884, Desac_2517; imidazole glycerol-phosphate synthase subunit HisH: Desac_0291, Desac_1883.
Step 6: D-erythro-1-(Imidazol-4-yl)glycerol 3-phosphate <=> 3-(Imidazol-4-yl)-2-oxopropyl phosphate. D-erythro-1-(Imidazol-4-yl)glycerol 3-phosphate <=> 3-(Imidazol-4-yl)-2-oxopropyl phosphate + H2O (R03457, EC 4.2.1.19). Catalysed by imidazoleglycerol-phosphate dehydratase: Desac_2811.
Step 7: 3-(Imidazol-4-yl)-2-oxopropyl phosphate <=> L-Histidinol phosphate. L-Histidinol phosphate + 2-Oxoglutarate <=> 3-(Imidazol-4-yl)-2-oxopropyl phosphate + L-Glutamate (R03243, EC 2.6.1.9). Catalysed by histidinol-phosphate aminotransferase: Desac_0022.
Step 8: L-Histidinol phosphate <=> L-Histidinol. Reaction R03013.
Step 9: L-Histidinol <=> L-Histidinal. L-Histidinol + NAD+ <=> L-Histidinal + NADH + H+ (R03012, EC 1.1.1.23). Catalysed by histidinol dehydrogenase: Desac_1416.
Step 10: L-Histidinal <=> L-Histidine. L-Histidinal + H2O + NAD+ <=> L-Histidine + NADH + H+ (R01163, EC 1.1.1.23). Catalysed by histidinol dehydrogenase: Desac_1416.

Reaction sequence 40
Step 1: ADP <=> dADP. dADP + Thioredoxin disulfide + H2O <=> Thioredoxin + ADP (R02017, EC 1.17.4.1). Catalysed by ribonucleoside-diphosphate reductase alpha chain: Desac_2857.
Step 2: dADP <=> dATP. ATP + dADP <=> ADP + dATP (R01137, EC 2.7.4.6). Catalysed by nucleoside-diphosphate kinase: Desac_0452.
Step 3: New starting compound: GDP <=> dGDP. dGDP + Thioredoxin disulfide + H2O <=> GDP + Thioredoxin (R02019, EC 1.17.4.1). Catalysed by ribonucleoside-diphosphate reductase alpha chain: Desac_2857.
Step 4: dGDP <=> dGTP. ATP + dGDP <=> ADP + dGTP (R01857, EC 2.7.4.6). Catalysed by nucleoside-diphosphate kinase: Desac_0452.
Step 5: New starting compound: CDP <=> dCDP. dCDP + Thioredoxin disulfide + H2O <=> Thioredoxin + CDP (R02024, EC 1.17.4.1). Catalysed by ribonucleoside-diphosphate reductase alpha chain: Desac_2857.
Step 6: dCDP <=> dCTP. ATP + dCDP <=> ADP + dCTP (R02326, EC 2.7.4.6). Catalysed by nucleoside-diphosphate kinase: Desac_0452.
Step 7: New starting compound: UDP <=> dUDP. dUDP + Thioredoxin disulfide + H2O <=> Thioredoxin + UDP (R02018, EC 1.17.4.1). Catalysed by ribonucleoside-diphosphate reductase alpha chain: Desac_2857.
Step 8: dUDP <=> dUTP. ATP + dUDP <=> ADP + dUTP (R02331, EC 2.7.4.6). Catalysed by nucleoside-diphosphate kinase: Desac_0452.

Reaction sequence 41 (genes listed for only part of it)
Step 1: Malonyl-[acyl-carrier protein] <=> Malonyl-[acp] methyl ester. S-Adenosyl-L-methionine + Malonyl-[acyl-carrier protein] <=> S-Adenosyl-L-homocysteine + Malonyl-[acp] methyl ester (R09543, EC 2.1.1.197). Catalysed by malonyl-CoA O-methyltransferase: Desac_0520.
Step 2: Malonyl-[acp] methyl ester <=> 3-Ketoglutaryl-[acp] methyl ester. Malonyl-[acp] methyl ester + Malonyl-[acyl-carrier protein] <=> 3-Ketoglutaryl-[acp] methyl ester + CO2 + Acyl-carrier protein (R10115, EC 2.3.1.179). Catalysed by 3-oxoacyl-[acyl-carrier-protein] synthase II: Desac_0445, Desac_0553, Desac_1951.
Step 3: 3-Ketoglutaryl-[acp] methyl ester <=> 3-Hydroxyglutaryl-[acp] methyl ester. 3-Ketoglutaryl-[acp] methyl ester + NADPH + H+ <=> 3-Hydroxyglutaryl-[acp] methyl ester + NADP+ (R10116, EC 1.1.1.100). Catalysed by 3-oxoacyl-[acyl-carrier protein] reductase: Desac_0551.
Step 4: 3-Hydroxyglutaryl-[acp] methyl ester <=> Enoylglutaryl-[acp] methyl ester. 3-Hydroxyglutaryl-[acp] methyl ester <=> Enoylglutaryl-[acp] methyl ester + H2O (R10117, EC 4.2.1.59). Catalysed by 3-hydroxyacyl-[acyl-carrier-protein] dehydratase: Desac_2716.
Step 5: Enoylglutaryl-[acp] methyl ester <=> Glutaryl-[acp] methyl ester. Reaction R10118.
Step 6: Glutaryl-[acp] methyl ester <=> 3-Ketopimeloyl-[acp] methyl ester. Glutaryl-[acp] methyl ester + Malonyl-[acyl-carrier protein] <=> 3-Ketopimeloyl-[acp] methyl ester + CO2 + Acyl-carrier protein (R10119, EC 2.3.1.179). Catalysed by 3-oxoacyl-[acyl-carrier-protein] synthase II: Desac_0445, Desac_0553, Desac_1951.
Step 7: 3-Ketopimeloyl-[acp] methyl ester <=> 3-Hydroxypimeloyl-[acp] methyl ester. 3-Ketopimeloyl-[acp] methyl ester + NADPH + H+ <=> 3-Hydroxypimeloyl-[acp] methyl ester + NADP+ (R10120, EC 1.1.1.100). Catalysed by 3-oxoacyl-[acyl-carrier protein] reductase: Desac_0551.

The pathway described above: Metabolic pathways - Desulfobacca acetoxidans
KEGG pathway dao01100
